Transport in an organism or community that the file does not name
Subsystem of C. militaris model reconstucted from yeast model (sysbiomics/Cordyceps_militaris-GEM), a genome-scale metabolic model of an organism or community that the file does not name. It holds 125 reactions and 148 genes.
The model file names no subsystems; reactions are grouped by the subsystem or pathway that their identifiers have in BiGG, VMH, KEGG or MetaCyc, so a group may be only a fragment of its pathway.

1. ATP synthase (r_0226), EC 3.6.3.14
   3 H+ [cytoplasm] + ADP [mitochondrion] + phosphate [mitochondrion] → ATP [mitochondrion] + 2 H+ [mitochondrion] + H2O [mitochondrion]
   Genes: CCM_00383 or CCM_01006 or CCM_02260 or CCM_02338 or CCM_02798 or CCM_03228 or CCM_03295 or CCM_03357 or CCM_03392 or CCM_04179 or CCM_04737 or CCM_04775 or CCM_04783 or CCM_05187 or CCM_05394 or CCM_06172 or CCM_06641 or CCM_06692 or CCM_06827 or CCM_07426 or CCM_07495 or CCM_08524
   Note: NGAM rxns yeast model

2. NADH dehydrogenase, cytosolic/mitochondrial (r_0770), EC 1.6.5.9
   H+ [cytoplasm] + NADH [cytoplasm] + ubiquinone-6 [mitochondrion] → NAD [cytoplasm] + ubiquinol-6 [mitochondrion]
   Note: NGAM rxns yeast model

3. ADP/ATP transporter (r_1110)
   ADP [cytoplasm] + ATP [mitochondrion] ⇌ ATP [cytoplasm] + ADP [mitochondrion]
   Note: NGAM rxns yeast model

4. ornithine transport (r_1237)
   H+ [cytoplasm] + ornithine [mitochondrion] → ornithine [cytoplasm] + H+ [mitochondrion]
   Note: NGAM rxns yeast model

5. T_m_to_c_s_1266_m
   ornithine [mitochondrion] ⇌ ornithine [cytoplasm]

6. succinate-fumarate transport (r_1265)
   succinate [cytoplasm] + fumarate [mitochondrion] → fumarate [cytoplasm] + succinate [mitochondrion]
   Note: NGAM rxns yeast model

7. T_p_to_c_s_0456_p
   CO2 [peroxisome] ⇌ CO2 [cytoplasm]

8. T_p_to_c_s_0793_p
   H+ [peroxisome] ⇌ H+ [cytoplasm]

9. T_p_to_c_s_0803_p
   H2O [peroxisome] ⇌ H2O [cytoplasm]
   Genes: CCM_00972

10. T_p_to_c_s_0837_p
   hydrogen peroxide [peroxisome] ⇌ hydrogen peroxide [cytoplasm]

11. T_p_to_c_s_1065_p
   laurate [peroxisome] ⇌ laurate [cytoplasm]
   Genes: CCM_07630 or CCM_08199 or CCM_08708

12. T_p_to_c_s_1161_p
   myristate [peroxisome] ⇌ myristate [cytoplasm]
   Genes: CCM_07630 or CCM_08199 or CCM_08708

13. T_p_to_c_s_1198_p
   NAD [peroxisome] ⇌ NAD [cytoplasm]

14. T_p_to_c_s_1203_p
   NADH [peroxisome] ⇌ NADH [cytoplasm]

15. T_p_to_c_s_1207_p
   NADP(+) [peroxisome] ⇌ NADP(+) [cytoplasm]

16. T_p_to_c_s_1212_p
   NADPH [peroxisome] ⇌ NADPH [cytoplasm]

17. T_p_to_c_s_1275_p
   oxygen [peroxisome] ⇌ oxygen [cytoplasm]

18. T_p_to_c_s_1286_p
   palmitate [peroxisome] ⇌ palmitate [cytoplasm]
   Genes: CCM_07630 or CCM_08199 or CCM_08708

19. T_p_to_c_s_1449_p
   stearate [peroxisome] ⇌ stearate [cytoplasm]
   Genes: CCM_07630 or CCM_08199 or CCM_08708

20. T_m_to_c_s_0010_m
   (2S)-2-isopropyl-3-oxosuccinate [mitochondrion] ⇌ (2S)-2-isopropyl-3-oxosuccinate [cytoplasm]

21. T_m_to_c_s_0118_m
   1-pyrroline-5-carboxylate [mitochondrion] ⇌ 1-pyrroline-5-carboxylate [cytoplasm]

22. T_m_to_c_s_0178_m
   2-oxobutanoate [mitochondrion] ⇌ 2-oxobutanoate [cytoplasm]

23. T_m_to_c_s_0218_m
   3-hydroxy-3-methylglutaryl-CoA [mitochondrion] ⇌ 3-hydroxy-3-methylglutaryl-CoA [cytoplasm]

24. T_m_to_c_s_0291_m
   4-methyl-2-oxopentanoate [mitochondrion] ⇌ 4-methyl-2-oxopentanoate [cytoplasm]

25. T_m_to_c_s_0349_m
   7-phospho-2-dehydro-3-deoxy-D-arabino-heptonic acid [mitochondrion] ⇌ 7-phospho-2-dehydro-3-deoxy-D-arabino-heptonic acid [cytoplasm]

26. T_m_to_c_s_0367_m
   acetoacetyl-CoA [mitochondrion] ⇌ acetoacetyl-CoA [cytoplasm]

27. T_m_to_c_s_0373_m
   acetyl-CoA [mitochondrion] ⇌ acetyl-CoA [cytoplasm]

28. T_m_to_c_s_0419_m
   ammonium [mitochondrion] ⇌ ammonium [cytoplasm]
   Genes: CCM_06254 or CCM_09076

29. T_m_to_c_s_0445_m
   bicarbonate [mitochondrion] ⇌ bicarbonate [cytoplasm]

30. T_m_to_c_s_0456_m
   CO2 [mitochondrion] ⇌ CO2 [cytoplasm]

31. T_m_to_c_s_0529_m
   CoA [mitochondrion] ⇌ CoA [cytoplasm]

32. T_m_to_c_s_0551_m
   D-erythrose 4-phosphate [mitochondrion] ⇌ D-erythrose 4-phosphate [cytoplasm]

33. T_m_to_c_s_0629_m
   dihydroxyacetone phosphate [mitochondrion] ⇌ dihydroxyacetone phosphate [cytoplasm]

34. T_m_to_c_s_0722_m
   formate [mitochondrion] ⇌ formate [cytoplasm]

35. T_m_to_c_s_0767_m
   glycerol 3-phosphate [mitochondrion] ⇌ glycerol 3-phosphate [cytoplasm]

36. T_m_to_c_s_0955_m
   L-alanine [mitochondrion] ⇌ L-alanine [cytoplasm]
   Genes: CCM_02080 or CCM_01800 or CCM_05665 or CCM_08052 or CCM_08077 or CCM_05727 or CCM_08495 or CCM_09610 or CCM_00736 or CCM_05906 or CCM_06931 or CCM_08695 or CCM_06029 or CCM_07762 or CCM_07738 or CCM_08184 or CCM_09228 or CCM_00800 or CCM_04917 or CCM_09656 or CCM_02825 or CCM_08994 or CCM_04015

37. L-alanine transport (r_1183)
   H+ [extracellular] + L-alanine [extracellular] ⇌ H+ [cytoplasm] + L-alanine [cytoplasm]
   Genes: CCM_02080 or CCM_01800 or CCM_05665 or CCM_08052 or CCM_08077 or CCM_05727 or CCM_08495 or CCM_09610 or CCM_00736 or CCM_05906 or CCM_06931 or CCM_08695 or CCM_06029 or CCM_07762 or CCM_07738 or CCM_08184 or CCM_09228 or CCM_00800 or CCM_04917 or CCM_09656 or CCM_02825 or CCM_08994 or CCM_04015
   Note: aa transport rxns

38. T_m_to_c_s_1016_m
   L-isoleucine [mitochondrion] ⇌ L-isoleucine [cytoplasm]
   Genes: CCM_02080 or CCM_01800 or CCM_05665 or CCM_08052 or CCM_08077 or CCM_05727 or CCM_08495 or CCM_09610 or CCM_00736 or CCM_05906 or CCM_06931 or CCM_08695 or CCM_06029 or CCM_07762 or CCM_07738 or CCM_08184 or CCM_09228 or CCM_00800 or CCM_04917 or CCM_09656 or CCM_02825 or CCM_08994 or CCM_04015

39. L-isoleucine transport (r_1205)
   H+ [extracellular] + L-isoleucine [extracellular] ⇌ H+ [cytoplasm] + L-isoleucine [cytoplasm]
   Genes: CCM_02080 or CCM_01800 or CCM_05665 or CCM_08052 or CCM_08077 or CCM_05727 or CCM_08495 or CCM_09610 or CCM_00736 or CCM_05906 or CCM_06931 or CCM_08695 or CCM_06029 or CCM_07762 or CCM_07738 or CCM_08184 or CCM_09228 or CCM_00800 or CCM_04917 or CCM_09656 or CCM_02825 or CCM_08994 or CCM_04015
   Note: aa transport rxns

40. T_m_to_c_s_1021_m
   L-leucine [mitochondrion] ⇌ L-leucine [cytoplasm]
   Genes: CCM_02080 or CCM_01800 or CCM_05665 or CCM_08052 or CCM_08077 or CCM_05727 or CCM_08495 or CCM_09610 or CCM_00736 or CCM_05906 or CCM_06931 or CCM_08695 or CCM_06029 or CCM_07762 or CCM_07738 or CCM_08184 or CCM_09228 or CCM_00800 or CCM_04917 or CCM_09656 or CCM_02825 or CCM_08994 or CCM_04015

41. L-leucine transport (r_1211)
   H+ [extracellular] + L-leucine [extracellular] ⇌ H+ [cytoplasm] + L-leucine [cytoplasm]
   Genes: CCM_02373 or CCM_04934 or CCM_08789 or CCM_02080 or CCM_01800 or CCM_05665 or CCM_08052 or CCM_08077 or CCM_05727 or CCM_08495 or CCM_09610 or CCM_00736 or CCM_05906 or CCM_06931 or CCM_08695 or CCM_06029 or CCM_07762 or CCM_07738 or CCM_08184 or CCM_09228 or CCM_00800 or CCM_04917 or CCM_09656 or CCM_02825 or CCM_08994 or CCM_04015
   Note: aa transport rxns

42. T_m_to_c_s_1039_m
   L-serine [mitochondrion] ⇌ L-serine [cytoplasm]
   Genes: CCM_02080 or CCM_01800 or CCM_05665 or CCM_08052 or CCM_08077 or CCM_05727 or CCM_08495 or CCM_09610 or CCM_00736 or CCM_05906 or CCM_06931 or CCM_08695 or CCM_06029 or CCM_07762 or CCM_07738 or CCM_08184 or CCM_09228 or CCM_00800 or CCM_04917 or CCM_09656 or CCM_02825 or CCM_08994 or CCM_04015

43. L-serine transport (r_1217)
   H+ [extracellular] + L-serine [extracellular] ⇌ H+ [cytoplasm] + L-serine [cytoplasm]
   Genes: CCM_02080 or CCM_01800 or CCM_05665 or CCM_08052 or CCM_08077 or CCM_05727 or CCM_08495 or CCM_09610 or CCM_00736 or CCM_05906 or CCM_06931 or CCM_08695 or CCM_06029 or CCM_07762 or CCM_07738 or CCM_08184 or CCM_09228 or CCM_00800 or CCM_04917 or CCM_09656 or CCM_02825 or CCM_08994 or CCM_04015
   Note: aa transport rxns

44. T_m_to_c_s_1045_m
   L-threonine [mitochondrion] ⇌ L-threonine [cytoplasm]
   Genes: CCM_02080 or CCM_01800 or CCM_05665 or CCM_08052 or CCM_08077 or CCM_05727 or CCM_08495 or CCM_09610 or CCM_00736 or CCM_05906 or CCM_06931 or CCM_08695 or CCM_06029 or CCM_07762 or CCM_07738 or CCM_08184 or CCM_09228 or CCM_00800 or CCM_04917 or CCM_09656 or CCM_02825 or CCM_08994 or CCM_04015

45. L-threonine transport (r_1218)
   H+ [extracellular] + L-threonine [extracellular] ⇌ H+ [cytoplasm] + L-threonine [cytoplasm]
   Genes: CCM_02080 or CCM_01800 or CCM_05665 or CCM_08052 or CCM_08077 or CCM_05727 or CCM_08495 or CCM_09610 or CCM_00736 or CCM_05906 or CCM_06931 or CCM_08695 or CCM_06029 or CCM_07762 or CCM_07738 or CCM_08184 or CCM_09228 or CCM_00800 or CCM_04917 or CCM_09656 or CCM_02825 or CCM_08994 or CCM_04015
   Note: aa transport rxns

46. T_m_to_c_s_1056_m
   L-valine [mitochondrion] ⇌ L-valine [cytoplasm]
   Genes: CCM_02080 or CCM_01800 or CCM_05665 or CCM_08052 or CCM_08077 or CCM_05727 or CCM_08495 or CCM_09610 or CCM_00736 or CCM_05906 or CCM_06931 or CCM_08695 or CCM_06029 or CCM_07762 or CCM_07738 or CCM_08184 or CCM_09228 or CCM_00800 or CCM_04917 or CCM_09656 or CCM_02825 or CCM_08994 or CCM_04015

47. L-valine transport (r_1224)
   H+ [extracellular] + L-valine [extracellular] ⇌ H+ [cytoplasm] + L-valine [cytoplasm]
   Genes: CCM_02080 or CCM_01800 or CCM_05665 or CCM_08052 or CCM_08077 or CCM_05727 or CCM_08495 or CCM_09610 or CCM_00736 or CCM_05906 or CCM_06931 or CCM_08695 or CCM_06029 or CCM_07762 or CCM_07738 or CCM_08184 or CCM_09228 or CCM_00800 or CCM_04917 or CCM_09656 or CCM_02825 or CCM_08994 or CCM_04015
   Note: aa transport rxns

48. T_m_to_c_s_1275_m
   oxygen [mitochondrion] ⇌ oxygen [cytoplasm]

49. T_m_to_c_s_1616_m
   TRX1 [mitochondrion] ⇌ TRX1 [cytoplasm]

50. T_m_to_c_s_1620_m
   TRX1 disulphide [mitochondrion] ⇌ TRX1 disulphide [cytoplasm]

51. ADP/ATP transporter (r_1111)
   ATP [cytoplasm] + H+ [peroxisome] + ADP [peroxisome] → ADP [cytoplasm] + H+ [cytoplasm] + ATP [peroxisome]
   Note: corrected transport rxns

52. AMP/ATP transporter (r_1116)
   ATP [cytoplasm] + AMP [peroxisome] + H+ [peroxisome] → AMP [cytoplasm] + H+ [cytoplasm] + ATP [peroxisome]
   Note: corrected transport rxns

53. CTP transport (r_1130)
   CTP [cytoplasm] + H+ [cytoplasm] + CMP [mitochondrion] → CMP [cytoplasm] + H+ [mitochondrion] + CTP [mitochondrion]
   Note: corrected transport rxns

54. CTP/CMP antiport (r_1131)
   CTP [cytoplasm] + 2 H+ [cytoplasm] + CMP [mitochondrion] → CMP [cytoplasm] + 2 H+ [mitochondrion] + CTP [mitochondrion]
   Note: corrected transport rxns

55. GTP/GDP translocase (r_1175)
   GTP [cytoplasm] + H+ [cytoplasm] + GDP [mitochondrion] → GDP [cytoplasm] + GTP [mitochondrion] + H+ [mitochondrion]
   Note: corrected transport rxns

56. NAD transport (r_1230)
   NAD [cytoplasm] + dAMP [mitochondrion] → dAMP [cytoplasm] + NAD [mitochondrion]
   Note: corrected transport rxns

57. NAD transport (r_1231)
   NAD [cytoplasm] + AMP [mitochondrion] → AMP [cytoplasm] + NAD [mitochondrion]
   Note: corrected transport rxns

58. NAD transport (r_1232)
   NAD [cytoplasm] + dGMP [mitochondrion] → dGMP [cytoplasm] + NAD [mitochondrion]
   Note: corrected transport rxns

59. UTP transport (r_1275)
   H+ [cytoplasm] + UTP [cytoplasm] + FMN [mitochondrion] + UMP [mitochondrion] → FMN [cytoplasm] + UMP [cytoplasm] + H+ [mitochondrion] + UTP [mitochondrion]
   Note: corrected transport rxns

60. UTP/UMP antiport (r_1276)
   2 H+ [cytoplasm] + UTP [cytoplasm] + UMP [mitochondrion] → UMP [cytoplasm] + 2 H+ [mitochondrion] + UTP [mitochondrion]
   Note: corrected transport rxns

61. L-carnitine transport (r_1191)
   (R)-carnitine [extracellular] ⇌ (R)-carnitine [cytoplasm]
   Genes: CCM_01488 or CCM_04812 or CCM_02926 or CCM_03714
   Note: corrected transport rxns

62. carnitine transport (r_1673)
   (R)-carnitine [cytoplasm] → (R)-carnitine [peroxisome]
   Genes: CCM_01488 or CCM_04812 or CCM_02926 or CCM_03714
   Note: corrected transport rxns

63. carnitine-acetylcarnitine carrier (r_1674)
   (R)-carnitine [cytoplasm] + O-acetylcarnitine [peroxisome] → O-acetylcarnitine [cytoplasm] + (R)-carnitine [peroxisome]
   Genes: CCM_01488 or CCM_04812 or CCM_02926 or CCM_03714
   Note: corrected transport rxns

64. carnithine-acetylcarnithine carrier (r_1120)
   O-acetylcarnitine [cytoplasm] + (R)-carnitine [mitochondrion] → (R)-carnitine [cytoplasm] + O-acetylcarnitine [mitochondrion]
   Genes: CCM_01488 or CCM_04812 or CCM_02926 or CCM_03714
   Note: corrected transport rxns

65. O-acetylcarnintine transport into mitochondria (r_1976)
   O-acetylcarnitine [cytoplasm] → O-acetylcarnitine [mitochondrion]
   Genes: CCM_01488 or CCM_04812 or CCM_02926 or CCM_03714
   Note: corrected transport rxns

66. acetylcarnitine transport (r_1638)
   O-acetylcarnitine [peroxisome] → O-acetylcarnitine [cytoplasm]
   Genes: CCM_01488 or CCM_04812 or CCM_02926 or CCM_03714
   Note: corrected transport rxns

67. L-carnitine transport (r_1882)
   (R)-carnitine [mitochondrion] → (R)-carnitine [cytoplasm]
   Genes: CCM_01488 or CCM_04812 or CCM_02926 or CCM_03714
   Note: corrected transport rxns

68. glycine transport (r_1173)
   H+ [extracellular] + L-glycine [extracellular] ⇌ H+ [cytoplasm] + L-glycine [cytoplasm]
   Genes: CCM_02080 or CCM_01800 or CCM_05665 or CCM_08052 or CCM_08077 or CCM_05727 or CCM_08495 or CCM_09610 or CCM_00736 or CCM_05906 or CCM_06931 or CCM_08695 or CCM_06029 or CCM_07762 or CCM_07738 or CCM_08184 or CCM_09228 or CCM_00800 or CCM_04917 or CCM_09656 or CCM_02825 or CCM_08994 or CCM_04015
   Note: aa transport rxns

69. L-arganine transport (r_1184)
   H+ [extracellular] + L-arginine [extracellular] ⇌ H+ [cytoplasm] + L-arginine [cytoplasm]
   Genes: CCM_02688 or CCM_02080 or CCM_01800 or CCM_05665 or CCM_08052 or CCM_08077 or CCM_05727 or CCM_08495 or CCM_09610 or CCM_00736 or CCM_05906 or CCM_06931 or CCM_08695 or CCM_06029 or CCM_07762 or CCM_07738 or CCM_08184 or CCM_09228 or CCM_00800 or CCM_04917 or CCM_09656 or CCM_02825 or CCM_08994 or CCM_04015
   Note: aa transport rxns

70. arginine transport (r_1657)
   H+ [cytoplasm] + L-arginine [cytoplasm] → H+ [mitochondrion] + L-arginine [mitochondrion]
   Genes: CCM_02080 or CCM_01800 or CCM_05665 or CCM_08052 or CCM_08077 or CCM_05727 or CCM_08495 or CCM_09610 or CCM_00736 or CCM_05906 or CCM_06931 or CCM_08695 or CCM_06029 or CCM_07762 or CCM_07738 or CCM_08184 or CCM_09228 or CCM_00800 or CCM_04917 or CCM_09656 or CCM_02825 or CCM_08994 or CCM_04015
   Note: corrected transport rxns

71. L-asparagine transport (r_1186)
   H+ [extracellular] + L-asparagine [extracellular] ⇌ H+ [cytoplasm] + L-asparagine [cytoplasm]
   Genes: CCM_02080 or CCM_01800 or CCM_05665 or CCM_08052 or CCM_08077 or CCM_05727 or CCM_08495 or CCM_09610 or CCM_00736 or CCM_05906 or CCM_06931 or CCM_08695 or CCM_06029 or CCM_07762 or CCM_07738 or CCM_08184 or CCM_09228 or CCM_00800 or CCM_04917 or CCM_09656 or CCM_02825 or CCM_08994 or CCM_04015
   Note: aa transport rxns

72. L-aspartate transport (r_1190)
   H+ [extracellular] + L-aspartate [extracellular] ⇌ H+ [cytoplasm] + L-aspartate [cytoplasm]
   Genes: CCM_02080 or CCM_01800 or CCM_05665 or CCM_08052 or CCM_08077 or CCM_05727 or CCM_08495 or CCM_09610 or CCM_00736 or CCM_05906 or CCM_06931 or CCM_08695 or CCM_06029 or CCM_07762 or CCM_07738 or CCM_08184 or CCM_09228 or CCM_00800 or CCM_04917 or CCM_09656 or CCM_02825 or CCM_08994 or CCM_04015
   Note: aa transport rxns

73. aspartate-glutamate transporter (r_1659)
   L-aspartate [cytoplasm] + L-glutamate [peroxisome] ⇌ L-glutamate [cytoplasm] + L-aspartate [peroxisome]
   Note: corrected transport rxns

74. aspartate-glutamate transporter (r_1118)
   L-glutamate [cytoplasm] + L-aspartate [mitochondrion] → L-aspartate [cytoplasm] + L-glutamate [mitochondrion]
   Note: NGAM rxns yeast model

75. L-glutamate transport (r_1196)
   H+ [extracellular] + L-glutamate [extracellular] ⇌ H+ [cytoplasm] + L-glutamate [cytoplasm]
   Genes: CCM_02080 or CCM_01800 or CCM_05665 or CCM_08052 or CCM_08077 or CCM_05727 or CCM_08495 or CCM_09610 or CCM_00736 or CCM_05906 or CCM_06931 or CCM_08695 or CCM_06029 or CCM_07762 or CCM_07738 or CCM_08184 or CCM_09228 or CCM_00800 or CCM_04917 or CCM_09656 or CCM_02825 or CCM_08994 or CCM_04015
   Note: aa transport rxns

76. L-cystine transport (r_1192)
   H+ [extracellular] + L-cysteine [extracellular] ⇌ H+ [cytoplasm] + L-cysteine [cytoplasm]
   Genes: CCM_02080 or CCM_01800 or CCM_05665 or CCM_08052 or CCM_08077 or CCM_05727 or CCM_08495 or CCM_09610 or CCM_00736 or CCM_05906 or CCM_06931 or CCM_08695 or CCM_06029 or CCM_07762 or CCM_07738 or CCM_08184 or CCM_09228 or CCM_00800 or CCM_04917 or CCM_09656 or CCM_02825 or CCM_08994 or CCM_04015
   Note: aa transport rxns

77. L-glutamine transport (r_1199)
   H+ [extracellular] + L-glutamine [extracellular] ⇌ H+ [cytoplasm] + L-glutamine [cytoplasm]
   Genes: CCM_02080 or CCM_01800 or CCM_05665 or CCM_08052 or CCM_08077 or CCM_05727 or CCM_08495 or CCM_09610 or CCM_00736 or CCM_05906 or CCM_06931 or CCM_08695 or CCM_06029 or CCM_07762 or CCM_07738 or CCM_08184 or CCM_09228 or CCM_00800 or CCM_04917 or CCM_09656 or CCM_02825 or CCM_08994 or CCM_04015
   Note: aa transport rxns

78. L-histidine transport (r_1201)
   H+ [extracellular] + L-histidine [extracellular] ⇌ H+ [cytoplasm] + L-histidine [cytoplasm]
   Genes: CCM_02080 or CCM_01800 or CCM_05665 or CCM_08052 or CCM_08077 or CCM_05727 or CCM_08495 or CCM_09610 or CCM_00736 or CCM_05906 or CCM_06931 or CCM_08695 or CCM_06029 or CCM_07762 or CCM_07738 or CCM_08184 or CCM_09228 or CCM_00800 or CCM_04917 or CCM_09656 or CCM_02825 or CCM_08994 or CCM_04015
   Note: aa transport rxns

79. L-lysine transport (r_1213)
   H+ [extracellular] + L-lysine [extracellular] ⇌ H+ [cytoplasm] + L-lysine [cytoplasm]
   Genes: CCM_09087 or CCM_02080 or CCM_01800 or CCM_05665 or CCM_08052 or CCM_08077 or CCM_05727 or CCM_08495 or CCM_09610 or CCM_00736 or CCM_05906 or CCM_06931 or CCM_08695 or CCM_06029 or CCM_07762 or CCM_07738 or CCM_08184 or CCM_09228 or CCM_00800 or CCM_04917 or CCM_09656 or CCM_02825 or CCM_08994 or CCM_04015
   Note: aa transport rxns

80. L-methionine transport (r_1214)
   H+ [extracellular] + L-methionine [extracellular] ⇌ H+ [cytoplasm] + L-methionine [cytoplasm]
   Genes: CCM_07106 or CCM_00213 or CCM_04655 or CCM_08366 or CCM_02080 or CCM_01800 or CCM_05665 or CCM_08052 or CCM_08077 or CCM_05727 or CCM_08495 or CCM_09610 or CCM_00736 or CCM_05906 or CCM_06931 or CCM_08695 or CCM_06029 or CCM_07762 or CCM_07738 or CCM_08184 or CCM_09228 or CCM_00800 or CCM_04917 or CCM_09656 or CCM_02825 or CCM_08994 or CCM_04015
   Note: aa transport rxns

81. L-phenylalanine transport (r_1215)
   H+ [extracellular] + L-phenylalanine [extracellular] ⇌ H+ [cytoplasm] + L-phenylalanine [cytoplasm]
   Genes: CCM_02080 or CCM_01800 or CCM_05665 or CCM_08052 or CCM_08077 or CCM_05727 or CCM_08495 or CCM_09610 or CCM_00736 or CCM_05906 or CCM_06931 or CCM_08695 or CCM_06029 or CCM_07762 or CCM_07738 or CCM_08184 or CCM_09228 or CCM_00800 or CCM_04917 or CCM_09656 or CCM_02825 or CCM_08994 or CCM_04015
   Note: aa transport rxns

82. L-proline transport (r_1216)
   H+ [extracellular] + L-proline [extracellular] ⇌ H+ [cytoplasm] + L-proline [cytoplasm]
   Genes: CCM_04891 or CCM_06868 or CCM_06911 or CCM_02080 or CCM_01800 or CCM_05665 or CCM_08052 or CCM_08077 or CCM_05727 or CCM_08495 or CCM_09610 or CCM_00736 or CCM_05906 or CCM_06931 or CCM_08695 or CCM_06029 or CCM_07762 or CCM_07738 or CCM_08184 or CCM_09228 or CCM_00800 or CCM_04917 or CCM_09656 or CCM_02825 or CCM_08994 or CCM_04015
   Note: aa transport rxns

83. L-tryptophan transport (r_1219)
   H+ [extracellular] + L-tryptophan [extracellular] ⇌ H+ [cytoplasm] + L-tryptophan [cytoplasm]
   Genes: CCM_02080 or CCM_01800 or CCM_05665 or CCM_08052 or CCM_08077 or CCM_05727 or CCM_08495 or CCM_09610 or CCM_00736 or CCM_05906 or CCM_06931 or CCM_08695 or CCM_06029 or CCM_07762 or CCM_07738 or CCM_08184 or CCM_09228 or CCM_00800 or CCM_04917 or CCM_09656 or CCM_02825 or CCM_08994 or CCM_04015
   Note: aa transport rxns

84. L-tyrosine transport (r_1223)
   H+ [extracellular] + L-tyrosine [extracellular] ⇌ H+ [cytoplasm] + L-tyrosine [cytoplasm]
   Genes: CCM_02080 or CCM_01800 or CCM_05665 or CCM_08052 or CCM_08077 or CCM_05727 or CCM_08495 or CCM_09610 or CCM_00736 or CCM_05906 or CCM_06931 or CCM_08695 or CCM_06029 or CCM_07762 or CCM_07738 or CCM_08184 or CCM_09228 or CCM_00800 or CCM_04917 or CCM_09656 or CCM_02825 or CCM_08994 or CCM_04015
   Note: aa transport rxns

85. oxaloacetate transport (r_1239)
   H+ [cytoplasm] + oxaloacetate [cytoplasm] → H+ [mitochondrion] + oxaloacetate [mitochondrion]
   Note: corrected transport rxns

86. phosphate transport (r_1245)
   H+ [cytoplasm] + phosphate [cytoplasm] → H+ [mitochondrion] + phosphate [mitochondrion]
   Genes: CCM_01559 or CCM_08575 or CCM_08922 or CCM_01104 or CCM_01120 or CCM_00851 or CCM_09308 or CCM_03062
   Note: corrected transport rxns

87. succinate transport (r_1264)
   succinate [cytoplasm] + phosphate [mitochondrion] → phosphate [cytoplasm] + succinate [mitochondrion]
   Note: corrected transport rxns

88. ammonia transport (r_1115)
   ammonium [extracellular] ⇌ ammonium [cytoplasm]
   Genes: CCM_06254 or CCM_09076
   Note: corrected transport rxns

89. D-fructose transport (r_1134)
   D-fructose [extracellular] → D-fructose [cytoplasm]
   Genes: CCM_00501 or CCM_04797 or CCM_06864 or CCM_08999 or CCM_05298 or CCM_01139 or CCM_02098 or CCM_06358 or CCM_09215 or CCM_08952 or CCM_01166 or CCM_05726 or CCM_04946 or CCM_06039
   Note: corrected transport rxns

90. D-galactose transport (r_1135)
   H+ [extracellular] + D-galactose [extracellular] → D-galactose [cytoplasm] + H+ [cytoplasm]
   Genes: CCM_00501 or CCM_04797 or CCM_06864 or CCM_08999 or CCM_05298 or CCM_01139 or CCM_02098 or CCM_06358 or CCM_09215 or CCM_08952 or CCM_01166 or CCM_05726 or CCM_04946 or CCM_06039
   Note: corrected transport rxns

91. D-mannose transport (r_1139)
   H+ [extracellular] + D-mannose [extracellular] → D-mannose [cytoplasm] + H+ [cytoplasm]
   Genes: CCM_00501 or CCM_04797 or CCM_06864 or CCM_08999 or CCM_05298 or CCM_01139 or CCM_02098 or CCM_06358 or CCM_09215 or CCM_08952 or CCM_01166 or CCM_05726 or CCM_04946 or CCM_06039
   Note: corrected transport rxns

92. glucose transport (r_1166)
   D-glucose [extracellular] → D-glucose [cytoplasm]
   Genes: CCM_06741 or CCM_08090 or CCM_03623 or CCM_07674 or CCM_09544 or CCM_02729 or CCM_00222 or CCM_02140 or CCM_04896 or CCM_03583
   Note: corrected transport rxns

93. maltose transport (r_1227)
   H+ [extracellular] + maltose [extracellular] → H+ [cytoplasm] + maltose [cytoplasm]
   Genes: CCM_02083 or CCM_07490
   Note: corrected transport rxns

94. phosphate transport (r_1244)
   H+ [extracellular] + phosphate [extracellular] ⇌ H+ [cytoplasm] + phosphate [cytoplasm]
   Genes: CCM_01559 or CCM_08575 or CCM_08922 or CCM_01104 or CCM_01120 or CCM_00851 or CCM_09308 or CCM_03062
   Note: corrected transport rxns

95. sodium proton antiporter (r_1258)
   H+ [extracellular] + sodium [cytoplasm] ⇌ H+ [cytoplasm] + sodium [extracellular]
   Note: corrected transport rxns

96. sulfate uniport (r_1266)
   sulphate [extracellular] → sulphate [cytoplasm]
   Note: corrected transport rxns

97. water diffusion (r_1277)
   H2O [extracellular] ⇌ H2O [cytoplasm]
   Genes: CCM_00972
   Note: corrected transport rxns

98. trehalose transporter (r_2079)
   H+ [cytoplasm] + trehalose [cytoplasm] ⇌ H+ [extracellular] + trehalose [extracellular]
   Genes: CCM_00501 or CCM_04797 or CCM_06864 or CCM_08999 or CCM_05298 or CCM_01139 or CCM_02098 or CCM_06358 or CCM_09215 or CCM_08952 or CCM_01166 or CCM_05726 or CCM_04946 or CCM_06039
   Note: corrected transport rxns

99. CO2 transport (r_1697)
   CO2 [cytoplasm] ⇌ CO2 [extracellular]
   Note: corrected transport rxns

100. D-arabinose transport (r_1707)
   D-arabinose [extracellular] ⇌ D-arabinose [cytoplasm]
   Genes: CCM_00501 or CCM_04797 or CCM_06864 or CCM_08999 or CCM_05298 or CCM_01139 or CCM_02098 or CCM_06358 or CCM_09215 or CCM_08952 or CCM_01166 or CCM_05726 or CCM_04946 or CCM_06039
   Note: corrected transport rxns

101. D-sorbitol transport (r_1717)
   D-glucitol [extracellular] ⇌ D-glucitol [cytoplasm]
   Note: corrected transport rxns

102. D-xylose transport (r_1719)
   D-xylose [extracellular] ⇌ D-xylose [cytoplasm]
   Genes: CCM_00501 or CCM_04797 or CCM_06864 or CCM_08999 or CCM_05298 or CCM_01139 or CCM_02098 or CCM_06358 or CCM_09215 or CCM_08952 or CCM_01166 or CCM_05726 or CCM_04946 or CCM_06039
   Note: corrected transport rxns

103. H+ diffusion (r_1824)
   H+ [extracellular] → H+ [cytoplasm]
   Note: corrected transport rxns

104. O2 transport (r_1979)
   oxygen [extracellular] ⇌ oxygen [cytoplasm]
   Note: corrected transport rxns

105. cordycepinTransport
   Cordycepin [cytoplasm] → Cordycepin [extracellular]

106. sucroseTransport
   H+ [extracellular] + sucrose [extracellular] → H+ [cytoplasm] + sucrose [cytoplasm]
   Genes: CCM_02083 or CCM_07490

107. CellobioseTransport
   H+ [extracellular] + Cellobiose [extracellular] → H+ [cytoplasm] + Cellobiose [cytoplasm]

108. LactoseTransport
   H+ [extracellular] + Lactose [extracellular] → H+ [cytoplasm] + Lactose [cytoplasm]
   Genes: CCM_03819

109. gabaPermease
   H+ [extracellular] + gamma-aminobutyrate [extracellular] → gamma-aminobutyrate [cytoplasm] + H+ [cytoplasm]
   Genes: CCM_00624 or CCM_01496 or CCM_02014 or CCM_02173 or CCM_02685 or CCM_03454 or CCM_03498 or CCM_03515 or CCM_06577 or CCM_08194 or CCM_08494 or CCM_08512 or CCM_08988 or CCM_09349

110. nicotinatePermease
   H+ [extracellular] + nicotinate [extracellular] → H+ [cytoplasm] + nicotinate [cytoplasm]
   Genes: CCM_00455 or CCM_00474 or CCM_00822 or CCM_00877 or CCM_01348 or CCM_01911 or CCM_02377 or CCM_03624 or CCM_04149 or CCM_04654 or CCM_05079 or CCM_05277 or CCM_05291 or CCM_05363 or CCM_06401 or CCM_06894 or CCM_07065 or CCM_08246 or CCM_08258 or CCM_08304 or CCM_08991 or CCM_09290 or CCM_09572

111. ferrocytochrome-c:oxygen oxidoreductase (r_0438), EC 1.9.3.1
   ferrocytochrome c [mitochondrion] + 1.266 H+ [mitochondrion] + 0.25 oxygen [mitochondrion] → 0.633 H+ [cytoplasm] + ferricytochrome c [mitochondrion] + 0.5 H2O [mitochondrion]
   Genes: CCM_02155 or CCM_03753 or CCM_04541 or CCM_06525 or CCM_07423
   Note: NGAM rxns yeast model

112. ubiquinol:ferricytochrome c reductase (r_0439), EC 1.10.2.2
   2 ferricytochrome c [mitochondrion] + 1.266 H+ [mitochondrion] + ubiquinol-6 [mitochondrion] → 2.532 H+ [cytoplasm] + 2 ferrocytochrome c [mitochondrion] + ubiquinone-6 [mitochondrion]
   Genes: CCM_00897 or CCM_03647
   Note: NGAM rxns yeast model

113. 2-oxoadipate and 2-oxoglutarate transport (r_1099)
   2-oxoglutarate [cytoplasm] + 2-oxoadipic acid [mitochondrion] ⇌ 2-oxoadipic acid [cytoplasm] + 2-oxoglutarate [mitochondrion]
   Note: NGAM rxns yeast model

114. AKG transporter, mitochonrial (r_1112)
   2-oxoglutarate [cytoplasm] + citrate [mitochondrion] ⇌ citrate [cytoplasm] + 2-oxoglutarate [mitochondrion]
   Note: NGAM rxns yeast model

115. oxoglutarate/malate exchange (r_2132)
   (S)-malate [cytoplasm] + 2-oxoglutarate [mitochondrion] → 2-oxoglutarate [cytoplasm] + (S)-malate [mitochondrion]
   Genes: CCM_04459
   Note: corrected transport rxns

116. citrate transport (r_1126)
   citrate [cytoplasm] + (S)-malate [mitochondrion] ⇌ (S)-malate [cytoplasm] + citrate [mitochondrion]
   Genes: CCM_05263
   Note: NGAM rxns yeast model

117. alpha-ketoglutarate/malate transporter (r_1652)
   2-oxoglutarate [cytoplasm] + (S)-malate [extracellular] ⇌ (S)-malate [cytoplasm] + 2-oxoglutarate [extracellular]
   Genes: CCM_04459
   Note: NGAM rxns yeast model

118. malate transport (r_1226)
   (S)-malate [cytoplasm] + phosphate [mitochondrion] → phosphate [cytoplasm] + (S)-malate [mitochondrion]
   Genes: CCM_05263
   Note: corrected transport rxns

119. citrate/malate antiport (r_1689)
   (S)-malate [cytoplasm] + citrate [peroxisome] ⇌ citrate [cytoplasm] + (S)-malate [peroxisome]
   Note: corrected transport rxns

120. malate/oxaloacetate shuttle (r_1930)
   oxaloacetate [cytoplasm] + (S)-malate [peroxisome] ⇌ (S)-malate [cytoplasm] + oxaloacetate [peroxisome]
   Genes: CCM_04459
   Note: corrected transport rxns

121. citrate transport (r_1127)
   citrate [cytoplasm] + phosphoenolpyruvate [mitochondrion] ⇌ phosphoenolpyruvate [cytoplasm] + citrate [mitochondrion]
   Note: NGAM rxns yeast model

122. citrate transport (r_1128)
   citrate [cytoplasm] + isocitrate [mitochondrion] ⇌ isocitrate [cytoplasm] + citrate [mitochondrion]
   Note: NGAM rxns yeast model

123. citrate/isocitrate antiport (r_1688)
   citrate [cytoplasm] + isocitrate [peroxisome] ⇌ isocitrate [cytoplasm] + citrate [peroxisome]
   Note: corrected transport rxns

124. D-lactate/pyruvate antiport (r_1138)
   (R)-lactate [cytoplasm] + pyruvate [mitochondrion] ⇌ pyruvate [cytoplasm] + (R)-lactate [mitochondrion]
   Note: NGAM rxns yeast model

125. pyruvate transport (r_2034)
   H+ [cytoplasm] + pyruvate [cytoplasm] → H+ [mitochondrion] + pyruvate [mitochondrion]
   Note: corrected transport rxns